Path2Models BMID000000142495: Glycerophospholipid metabolism
Organism: Bartonella australis (strain Aust/NH1)
17 reactions and 12 genes.
The model assigns no subsystems; reactions are grouped by the KEGG pathway of their KEGG reaction, so a group may be only a fragment of its pathway. Arrows are two-way because the pipeline did not curate directions.

reaction | equation | compartment | EC | gene rule | PMID
CDP-diacylglycerol:L-serine 3-phosphatidyltransferase | H(+) + CMP + 3-sn-phosphatidyl-L-serine <-> a CDP-diacylglycerol + L-serine | intracellular | 2.7.8.8 | BAnh1_04490 | -
CDP-diacylglycerol:choline O-phosphatidyltransferase | H(+) + a 1,2-diacyl-sn-glycero-3-phosphocholine + CMP <-> a CDP-diacylglycerol + choline | intracellular | 2.7.8.24 | BAnh1_06510 | -
CTP:phosphatidate cytidyltransferase | H(+) + diphosphate(3-) + a CDP-diacylglycerol <-> H(+) + a 1,2-diacylglycerol-3-phosphate + CTP(3-) | intracellular | 2.7.7.41 | BAnh1_05460 | -
acyl-CoA:1-acyl-sn-glycerol-3-phosphate 2-O-acyltransferase | a 1,2-diacylglycerol-3-phosphate + CoA <-> 1-acyl-sn-glycerol 3-phosphate + acyl-CoA | intracellular | 2.3.1.51 | BAnh1_12570 | -
acyl-CoA:sn-glycerol-3-phosphate 1-O-acyltransferase | CoA + 1-acyl-sn-glycerol 3-phosphate <-> acyl-CoA + sn-glycerol 3-phosphate(2-) | intracellular | 2.3.1.15 | BAnh1_05920 or BAnh1_06180 | -
sn-Glycero-3-phosphoethanolamine glycerophosphohydrolase | H2O + sn-glycero-3-phosphoethanolamine zwitterion <-> H(+) + ethanolamine + sn-glycerol 3-phosphate(2-) | intracellular | 3.1.4.2, 3.1.4.46 | BAnh1_03090 | -
L-1-phosphatidylethanolamine:L-serine phosphatidyltransferase | ethanolamine + 3-sn-phosphatidyl-L-serine <-> sn-glycero-3-phosphoethanolamine zwitterion + L-serine | intracellular | 2.7.8.29 | BAnh1_04480 | -
1-Acyl-sn-glycero-3-phosphoethanolamine aldehydohydrolase | H2O + 1-acyl-sn-glycero-3-phosphoethanolamine <-> H(+) + sn-glycero-3-phosphoethanolamine zwitterion + fatty acid anion | intracellular | 3.1.1.5 | BAnh1_05700 | -
L-2-Lysophosphatidylethanolamine aldehydohydrolase | H2O + 2-acyl-sn-glycero-3-phosphoethanolamine <-> sn-glycero-3-phosphoethanolamine zwitterion + fatty acid anion | intracellular | 3.1.1.5 | BAnh1_05700 | -
R02744 | H2O + 2-acylglycerophosphocholine <-> H(+) + L-alpha-glycerophosphocholine + fatty acid anion | intracellular | 3.1.1.5 | BAnh1_05700 | -
1-Acyl-sn-glycero-3-phosphocholine acylhydrolase | H2O + 1-acylglycerophosphocholine <-> L-alpha-glycerophosphocholine + fatty acid anion | intracellular | 3.1.1.4, 3.1.1.5 | BAnh1_05700 | -
sn-Glycero-3-phosphocholine glycerophosphohydrolase | H2O + L-alpha-glycerophosphocholine <-> H(+) + sn-glycerol 3-phosphate(2-) + choline | intracellular | 3.1.4.2, 3.1.4.46 | BAnh1_03090 | -
sn-Glycerol-3-phosphate:NAD+ 2-oxidoreductase | H(+) + NADH(2-) + glycerone phosphate <-> sn-glycerol 3-phosphate(2-) + NAD(+) | intracellular | 1.1.1.261, 1.1.1.8, 1.1.1.94 | BAnh1_06040 | -
sn-Glycerol-3-phosphate:NADP+ 2-oxidoreductase | H(+) + NADPH + glycerone phosphate <-> NADP(+) + sn-glycerol 3-phosphate(2-) | intracellular | 1.1.1.261, 1.1.1.94 | BAnh1_06040 | -
sn-Glycerol-3-phosphate:(acceptor) 2-oxidoreductase | H(+) + sn-glycerol 3-phosphate(2-) + FAD <-> H(+) + FADH2 + glycerone phosphate | intracellular | 1.1.5.3, 1.1.99.5 | BAnh1_06090 | -
CDP-diacylglycerol:sn-glycerol-3-phosphate 3-phosphatidyltransferase | H(+) + CMP + 3-(3-sn-phosphatidyl)-sn-glycerol 1-phosphate <-> a CDP-diacylglycerol + sn-glycerol 3-phosphate(2-) | intracellular | 2.7.8.5 | BAnh1_04820 | -
Phsophatidyl-L-serine carboxy-lyase | H(+) + 3-sn-phosphatidyl-L-serine <-> CO(2) + sn-glycero-3-phosphoethanolamine zwitterion | intracellular | 4.1.1.65 | BAnh1_04480 | -